Path2Models BMID000000142503: Ubiquinone and other terpenoid-quinone biosynthesis
Organism: Cronobacter sakazakii ES15
31 reactions and 22 genes.
The model assigns no subsystems; reactions are grouped by the KEGG pathway of their KEGG reaction, so a group may be only a fragment of its pathway. Arrows are two-way because the pipeline did not curate directions.

1. 4-(2-carboxyphenyl)-4-oxobutanoyl-CoA dehydratase (cyclizing) (MNXR32993_i), EC 4.1.3.36
   H2O + 1,4-dihydroxy-2-naphthoyl-CoA(4-) ⇌ H(+) + 4-(2'-carboxyphenyl)-4-oxobutyryl-CoA  (intracellular)
   Genes: ES15_1205
   KEGG R07263

2. O-Succinylbenzoate:CoA ligase (AMP-forming) (MNXR33936_i), EC 6.2.1.26
   diphosphate(3-) + AMP + 4-(2'-carboxyphenyl)-4-oxobutyryl-CoA ⇌ CoA + 2-succinatobenzoate + ATP  (intracellular)
   Genes: ES15_1207
   KEGG R04030

3. (1R,6R)-6-hydroxy-2-succinylcyclohexa-2,4-diene-1-carboxylate hydrolyase (2-succinylbenzoate-forming) (MNXR4945_i), EC 4.2.1.113
   2-succinatobenzoate + H2O ⇌ (1R,6R)-2-(3-carboxylatopropanoyl)-6-hydroxycyclohexa-2,4-diene-1-carboxylate  (intracellular)
   Genes: ES15_1206
   KEGG R04031

4. 2-succinyl-6-hydroxy-2,4-cyclohexadiene-1-carboxylate synthase (MNXR57288_i), EC 4.2.99.20
   (1R,6R)-2-(3-carboxylatopropanoyl)-6-hydroxycyclohexa-2,4-diene-1-carboxylate + pyruvate ⇌ 2-succinyl-5-enolpyruvyl-6-hydroxy-3-cyclohexene-1-carboxylate  (intracellular)
   Genes: ES15_1204
   KEGG R08166

5. 2-succinyl-5-enolpyruvyl-6-hydroxy-3-cyclohexene-1-carboxylate synthase (MNXR57284_i), EC 2.2.1.9
   H(+) + 2-oxoglutarate + isochorismate(2-) ⇌ CO(2) + 2-succinyl-5-enolpyruvyl-6-hydroxy-3-cyclohexene-1-carboxylate  (intracellular)
   Genes: ES15_1203
   KEGG R08165

6. 4-hydroxy-3-polyprenylbenzoate carboxy-lyase (MNXR59754_i), EC 4.1.1.-
   H(+) + 4-Hydroxy-3-polyprenylbenzoate ⇌ CO(2) + 2-Polyprenylphenol  (intracellular)
   Genes: ES15_0814 or ES15_1161 or ES15_3649
   KEGG R04985

7. 2-polyprenylphenol,NADPH:oxygen oxidoreductase (6-hydroxylating) (MNXR18370_i)
   H2O + NADP(+) + 2-Polyprenyl-6-hydroxyphenol ⇌ H(+) + dioxygen + 2-Polyprenylphenol + NADPH  (intracellular)
   Genes: ES15_3656
   KEGG R08768

8. R04987 (MNXR15867_i), EC 1.14.13.-
   3-(all-trans-octaprenyl)benzene-1,2-diol + H2O + NADP(+) ⇌ H(+) + 2-octaprenylphenol + dioxygen + NADPH  (intracellular)
   Genes: ES15_3656
   KEGG R04987

9. 3-octaprenyl-4-hydroxybenzoate carboxy-lyase (MNXR3978_i), EC 4.1.1.-
   H(+) + 4-hydroxy-3-octaprenylbenzoate ⇌ CO(2) + 2-octaprenylphenol  (intracellular)
   Genes: ES15_0814 or ES15_1161 or ES15_3649
   KEGG R04986

10. 4-Hydroxyphenylpyruvate:oxygen oxidoreductase (hydroxylating,decarboxylating) (MNXR120_i), EC 1.13.11.27
   CO(2) + homogentisate ⇌ 3-(4-hydroxyphenyl)pyruvate + dioxygen  (intracellular)
   Genes: ES15_1320
   KEGG R02521

11. L-tyrosine:2-oxoglutarate aminotransferase (MNXR32524_i), EC 2.6.1.1, 2.6.1.5, 2.6.1.57, 2.6.1.9
   2-oxoglutarate + L-tyrosine zwitterion ⇌ 3-(4-hydroxyphenyl)pyruvate + L-glutamate  (intracellular)
   Genes: ES15_1435 or ES15_0419
   KEGG R00734

12. R08773 (MNXR18374_i), EC 1.14.13.-
   H2O + 2-Polyprenyl-6-methoxy-1,4-benzoquinone ⇌ dioxygen + 2-Polyprenyl-6-methoxyphenol  (intracellular)
   Genes: ES15_0695
   KEGG R08773

13. S-adenosyl-L-methionine:3-polyprenylcatechol 1-O-methyltransferase (MNXR18371_i), EC 2.1.1.222
   H(+) + S-adenosyl-L-homocysteine + 2-Polyprenyl-6-methoxyphenol ⇌ S-adenosyl-L-methionine + 2-Polyprenyl-6-hydroxyphenol  (intracellular)
   Genes: ES15_1220
   KEGG R08769

14. S-adenosyl-L-methionine:3-(all-trans-octaprenyl)benzene-1,2-diol 2-O-methyltransferase (MNXR3953_i), EC 2.1.1.222, 2.1.1.64
   H(+) + 2-methoxy-6-(all-trans-octaprenyl)phenol + S-adenosyl-L-homocysteine ⇌ S-adenosyl-L-methionine + 3-(all-trans-octaprenyl)benzene-1,2-diol  (intracellular)
   Genes: ES15_1220
   KEGG R04988

15. R08781 (MNXR60921_i), EC 2.1.1.114, 2.1.1.64
   S-adenosyl-L-homocysteine + Ubiquinone ⇌ S-adenosyl-L-methionine + 2-Polyprenyl-3-methyl-5-hydroxy-6-methoxy-1,4-benzoquinone  (intracellular)
   Genes: ES15_1220
   KEGG R08781

16. R08775 (MNXR60918_i), EC 1.14.13.-
   H2O + NADP(+) + 2-Polyprenyl-3-methyl-5-hydroxy-6-methoxy-1,4-benzoquinone ⇌ H(+) + dioxygen + NADPH + 2-Polyprenyl-3-methyl-6-methoxy-1,4-benzoquinone  (intracellular)
   Genes: ES15_2747
   KEGG R08775

17. R08774 (MNXR60917_i), EC 2.1.1.201
   S-adenosyl-L-homocysteine + 2-Polyprenyl-3-methyl-6-methoxy-1,4-benzoquinone ⇌ S-adenosyl-L-methionine + 2-Polyprenyl-6-methoxy-1,4-benzoquinone  (intracellular)
   Genes: ES15_3658
   KEGG R08774

18. R05614 (MNXR59897_i), EC 2.1.1.64
   H(+) + S-adenosyl-L-homocysteine + Ubiquinone-8 ⇌ S-adenosyl-L-methionine + 5-hydroxy-6-methoxy-3-methyl-2-octaprenyl-1,4-benzoquinone  (intracellular)
   Genes: ES15_1220
   KEGG R05614

19. 2-Octaprenyl-3-methyl-6-methoxy-1,4-benzoquinone ,NADPH2:oxygen oxidoreductase (MNXR60025_i), EC 1.14.13.-
   H2O + NADP(+) + 5-hydroxy-6-methoxy-3-methyl-2-octaprenyl-1,4-benzoquinone ⇌ H(+) + dioxygen + NADPH + 2-Octaprenyl-3-methyl-6-methoxy-1,4-benzoquinone  (intracellular)
   Genes: ES15_2747
   KEGG R06146

20. methyltransferase (MNXR56039_i), EC 2.1.1.163, 2.1.1.201
   H(+) + S-adenosyl-L-homocysteine + 2-Octaprenyl-3-methyl-6-methoxy-1,4-benzoquinone ⇌ S-adenosyl-L-methionine + 6-methoxy-2-octaprenyl-1,4-benzoquinone  (intracellular)
   Genes: ES15_3658
   KEGG R04990

21. R04989 (MNXR36135_i), EC 1.14.13.-
   2-methoxy-6-(all-trans-octaprenyl)phenol + dioxygen + NADPH ⇌ 6-methoxy-2-octaprenyl-1,4-benzoquinone + H2O + NADP(+)  (intracellular)
   Genes: ES15_0695
   KEGG R04989

22. R06859 (MNXR60302_i), EC 2.1.1.163
   H(+) + Phylloquinone + S-adenosyl-L-homocysteine ⇌ S-adenosyl-L-methionine + demethylphylloquinone  (intracellular)
   Genes: ES15_3658
   KEGG R06859

23. R06858 (MNXR60301_i), EC 2.5.1.-
   1,4-dihydroxy-2-naphthoate + Phytyl diphosphate ⇌ diphosphate(3-) + CO(2) + demethylphylloquinone  (intracellular)
   Genes: ES15_3745
   KEGG R06858

24. all-trans-polyprenyl diphosphate:1,4-dihydroxy-2-naphthoate polyprenyltransferase (MNXR59899_i), EC 2.5.1.74
   1,4-dihydroxy-2-naphthoate + all-trans-Octaprenyl diphosphate ⇌ diphosphate(3-) + CO(2) + 2-Demethylmenaquinone  (intracellular)
   Genes: ES15_3745
   KEGG R05617

25. S-adenosyl-L-methione:demethylmenaquinone methyltransferase (MNXR59755_i), EC 2.1.1.163
   H(+) + S-adenosyl-L-homocysteine + Menaquinone ⇌ S-adenosyl-L-methionine + 2-Demethylmenaquinone  (intracellular)
   Genes: ES15_3658
   KEGG R04993

26. Polyisopentenylpyrolinate:4-hydroxybenzoate nonaprenyltransferase (MNXR59756_i), EC 2.5.1.-, 2.5.1.39
   H(+) + diphosphate(3-) + 4-Hydroxy-3-polyprenylbenzoate ⇌ 4-hydroxybenzoate + all-trans-Polyprenyl diphosphate  (intracellular)
   Genes: ES15_0405
   KEGG R05000

27. chorismate pyruvate-lyase (4-hydroxybenzoate-forming) (MNXR1161_i), EC 4.1.3.40
   4-hydroxybenzoate + pyruvate ⇌ chorismate(2-)  (intracellular)
   Genes: ES15_0404
   KEGG R01302

28. chorismate hydroxymutase (MNXR3070_i), EC 5.4.4.2, 5.4.99.6
   chorismate(2-) ⇌ isochorismate(2-)  (intracellular)
   Genes: ES15_1065 or ES15_1202
   KEGG R01717

29. all-trans-octaprenyl-diphosphate:4-hydroxybenzoate 3-octaprenyltransferase (MNXR55621_i), EC 2.5.1.-, 2.5.1.39
   4-hydroxybenzoate + all-trans-Octaprenyl diphosphate ⇌ diphosphate(3-) + 4-hydroxy-3-octaprenylbenzoate  (intracellular)
   Genes: ES15_0405
   KEGG R05615

30. NADH:menaquinone oxidoreductase (MNXR59431_i), EC 1.6.5.2
   H(+) + NADH(2-) + Menaquinone ⇌ NAD(+) + Menaquinol  (intracellular)
   Genes: ES15_1716
   KEGG R02964

31. NADH:phylloquinone oxidoreductase (MNXR56398_i), EC 1.6.5.2
   H(+) + NADH(2-) + Phylloquinone ⇌ phyllohydroquinone + NAD(+)  (intracellular)
   Genes: ES15_1716
   KEGG R03816